# Biosynthesis of secondary metabolites - Curtobacterium flaccumfaciens pv. flaccumfaciens P990 (part 1 of 2)
KEGG pathway cqf01110
Organism: Curtobacterium flaccumfaciens pv. flaccumfaciens P990 (Prokaryotes > Bacteria > Actinomycetota > Curtobacterium)
Derived from the reference map by orthology, which does not show that the pathway is active here.
Class: Pathway map

Valine/isoleucine biosynthesis, pyruvate => valine / 2-oxobutanoate => isoleucine (module M00019, complete in this genome)
(1) Pyruvate <=> (S)-2-Acetolactate. (S)-2-Acetolactate + CO2 <=> 2 Pyruvate (R00226, EC 2.2.1.6). Catalysed by acetolactate synthase I/II/III large subunit: GBG65_00065; acetolactate synthase I/III small subunit: ilvN (GBG65_00060).
(2) (S)-2-Acetolactate <=> 3-Hydroxy-3-methyl-2-oxobutanoic acid (R05071, EC 1.1.1.86). Catalysed by ketol-acid reductoisomerase: ilvC (GBG65_00055).
(3) 3-Hydroxy-3-methyl-2-oxobutanoic acid <=> (R)-2,3-Dihydroxy-3-methylbutanoate. (R)-2,3-Dihydroxy-3-methylbutanoate + NADP+ <=> 3-Hydroxy-3-methyl-2-oxobutanoic acid + NADPH + H+ (R04440, EC 1.1.1.86). Catalysed by ketol-acid reductoisomerase: ilvC.
  Alternative to steps 2-3: (S)-2-Acetolactate => (R)-2,3-Dihydroxy-3-methylbutanoate. (R)-2,3-Dihydroxy-3-methylbutanoate + NADP+ <=> (S)-2-Acetolactate + NADPH + H+ (R04439, EC 1.1.1.86). Catalysed by ketol-acid reductoisomerase: ilvC.
(4) (R)-2,3-Dihydroxy-3-methylbutanoate <=> 3-Methyl-2-oxobutanoic acid. (R)-2,3-Dihydroxy-3-methylbutanoate <=> 3-Methyl-2-oxobutanoic acid + H2O (R04441, EC 4.2.1.9). Catalysed by dihydroxy-acid dehydratase: ilvD (GBG65_00070).
(5) 3-Methyl-2-oxobutanoic acid <=> L-Valine. L-Valine + 2-Oxoglutarate <=> 3-Methyl-2-oxobutanoic acid + L-Glutamate (R01214, EC 2.6.1.42). Catalysed by branched-chain amino acid aminotransferase: GBG65_00025.
(6) New starting compound: 2-Oxobutanoate <=> (S)-2-Aceto-2-hydroxybutanoate. Pyruvate + 2-Oxobutanoate <=> (S)-2-Aceto-2-hydroxybutanoate + CO2 (R08648, EC 2.2.1.6). Catalysed by acetolactate synthase I/II/III large subunit: GBG65_00065; acetolactate synthase I/III small subunit: ilvN.
(7) (S)-2-Aceto-2-hydroxybutanoate <=> (R)-3-Hydroxy-3-methyl-2-oxopentanoate (R05069, EC 1.1.1.86). Catalysed by ketol-acid reductoisomerase: ilvC.
(8) (R)-3-Hydroxy-3-methyl-2-oxopentanoate <=> (R)-2,3-Dihydroxy-3-methylpentanoate. (R)-2,3-Dihydroxy-3-methylpentanoate + NADP+ <=> (R)-3-Hydroxy-3-methyl-2-oxopentanoate + NADPH + H+ (R05068, EC 1.1.1.86). Catalysed by ketol-acid reductoisomerase: ilvC.
(9) (R)-2,3-Dihydroxy-3-methylpentanoate <=> (S)-3-Methyl-2-oxopentanoic acid. (R)-2,3-Dihydroxy-3-methylpentanoate <=> (S)-3-Methyl-2-oxopentanoic acid + H2O (R05070, EC 4.2.1.9). Catalysed by dihydroxy-acid dehydratase: ilvD.
(10) (S)-3-Methyl-2-oxopentanoic acid <=> L-Isoleucine. L-Isoleucine + 2-Oxoglutarate <=> (S)-3-Methyl-2-oxopentanoic acid + L-Glutamate (R02199, EC 2.6.1.42). Catalysed by branched-chain amino acid aminotransferase: GBG65_00025.

Histidine biosynthesis, PRPP => histidine (module M00026, complete in this genome)
(1) 5-Phospho-alpha-D-ribose 1-diphosphate <=> 1-(5-Phospho-D-ribosyl)-ATP. 1-(5-Phospho-D-ribosyl)-ATP + Diphosphate <=> ATP + 5-Phospho-alpha-D-ribose 1-diphosphate (R01071, EC 2.4.2.17). Catalysed by ATP phosphoribosyltransferase: GBG65_14910.
(2) 1-(5-Phospho-D-ribosyl)-ATP <=> Phosphoribosyl-AMP. 1-(5-Phospho-D-ribosyl)-ATP + H2O <=> Phosphoribosyl-AMP + Diphosphate (R04035, EC 3.6.1.31). Catalysed by phosphoribosyl-ATP pyrophosphohydrolase: GBG65_14905.
(3) Phosphoribosyl-AMP <=> 5-(5-Phospho-D-ribosylaminoformimino)-1-(5-phosphoribosyl)-imidazole-4-carboxamide. Phosphoribosyl-AMP + H2O <=> 5-(5-Phospho-D-ribosylaminoformimino)-1-(5-phosphoribosyl)-imidazole-4-carboxamide (R04037, EC 3.5.4.19). Catalysed by phosphoribosyl-AMP cyclohydrolase: hisI (GBG65_14920).
(4) 5-(5-Phospho-D-ribosylaminoformimino)-1-(5-phosphoribosyl)-imidazole-4-carboxamide <=> N-(5'-Phospho-D-1'-ribulosylformimino)-5-amino-1-(5''-phospho-D-ribosyl)-4-imidazolecarboxamide (R04640, EC 5.3.1.16). Catalysed by phosphoribosyl isomerase A: priA (GBG65_12915).
(5) N-(5'-Phospho-D-1'-ribulosylformimino)-5-amino-1-(5''-phospho-D-ribosyl)-4-imidazolecarboxamide <=> D-erythro-1-(Imidazol-4-yl)glycerol 3-phosphate. N-(5'-Phospho-D-1'-ribulosylformimino)-5-amino-1-(5''-phospho-D-ribosyl)-4-imidazolecarboxamide + L-Glutamine <=> D-erythro-1-(Imidazol-4-yl)glycerol 3-phosphate + 1-(5'-Phosphoribosyl)-5-amino-4-imidazolecarboxamide + L-Glutamate (R04558, EC 4.3.2.10). Catalysed by imidazole glycerol-phosphate synthase subunit HisF: hisF (GBG65_14915); imidazole glycerol-phosphate synthase subunit HisH: hisH (GBG65_12910).
(6) D-erythro-1-(Imidazol-4-yl)glycerol 3-phosphate <=> 3-(Imidazol-4-yl)-2-oxopropyl phosphate. D-erythro-1-(Imidazol-4-yl)glycerol 3-phosphate <=> 3-(Imidazol-4-yl)-2-oxopropyl phosphate + H2O (R03457, EC 4.2.1.19). Catalysed by imidazoleglycerol-phosphate dehydratase: hisB (GBG65_12905).
(7) 3-(Imidazol-4-yl)-2-oxopropyl phosphate <=> L-Histidinol phosphate. L-Histidinol phosphate + 2-Oxoglutarate <=> 3-(Imidazol-4-yl)-2-oxopropyl phosphate + L-Glutamate (R03243, EC 2.6.1.9). Catalysed by histidinol-phosphate aminotransferase: GBG65_08900, GBG65_12900.
(8) L-Histidinol phosphate <=> L-Histidinol. L-Histidinol phosphate + H2O <=> L-Histidinol + Orthophosphate (R03013, EC 3.1.3.15). Catalysed by histidinol-phosphatase: GBG65_14155.
(9) L-Histidinol <=> L-Histidinal. L-Histidinol + NAD+ <=> L-Histidinal + NADH + H+ (R03012, EC 1.1.1.23). Catalysed by histidinol dehydrogenase: hisD (GBG65_17525).
(10) L-Histidinal <=> L-Histidine. L-Histidinal + H2O + NAD+ <=> L-Histidine + NADH + H+ (R01163, EC 1.1.1.23). Catalysed by histidinol dehydrogenase: hisD.

C5 isoprenoid biosynthesis, non-mevalonate pathway (module M00096, complete in this genome)
(1) D-Glyceraldehyde 3-phosphate + Pyruvate <=> 1-Deoxy-D-xylulose 5-phosphate. Pyruvate + D-Glyceraldehyde 3-phosphate <=> 1-Deoxy-D-xylulose 5-phosphate + CO2 (R05636, EC 2.2.1.7). Catalysed by 1-deoxy-D-xylulose-5-phosphate synthase: dxs (GBG65_16410).
(2) 1-Deoxy-D-xylulose 5-phosphate <=> 2-C-Methyl-D-erythritol 4-phosphate. 2-C-Methyl-D-erythritol 4-phosphate + NADP+ <=> 1-Deoxy-D-xylulose 5-phosphate + NADPH + H+ (R05688, EC 1.1.1.267). Catalysed by 1-deoxy-D-xylulose-5-phosphate reductoisomerase: GBG65_14670.
(3) 2-C-Methyl-D-erythritol 4-phosphate <=> 4-(Cytidine 5'-diphospho)-2-C-methyl-D-erythritol. 2-C-Methyl-D-erythritol 4-phosphate + CTP <=> 4-(Cytidine 5'-diphospho)-2-C-methyl-D-erythritol + Diphosphate (R05633, EC 2.7.7.60). Catalysed by 2-C-methyl-D-erythritol 4-phosphate cytidylyltransferase / 2-C-methyl-D-erythritol 2,4-cyclodiphosphate synthase: GBG65_04585.
(4) 4-(Cytidine 5'-diphospho)-2-C-methyl-D-erythritol <=> 2-Phospho-4-(cytidine 5'-diphospho)-2-C-methyl-D-erythritol. 4-(Cytidine 5'-diphospho)-2-C-methyl-D-erythritol + ATP <=> 2-Phospho-4-(cytidine 5'-diphospho)-2-C-methyl-D-erythritol + ADP (R05634, EC 2.7.1.148). Catalysed by 4-diphosphocytidyl-2-C-methyl-D-erythritol kinase: GBG65_03035.
(5) 2-Phospho-4-(cytidine 5'-diphospho)-2-C-methyl-D-erythritol <=> 2-C-Methyl-D-erythritol 2,4-cyclodiphosphate. 2-Phospho-4-(cytidine 5'-diphospho)-2-C-methyl-D-erythritol <=> 2-C-Methyl-D-erythritol 2,4-cyclodiphosphate + CMP (R05637, EC 4.6.1.12). Catalysed by 2-C-methyl-D-erythritol 4-phosphate cytidylyltransferase / 2-C-methyl-D-erythritol 2,4-cyclodiphosphate synthase: GBG65_04585.
(6) 2-C-Methyl-D-erythritol 2,4-cyclodiphosphate <=> 1-Hydroxy-2-methyl-2-butenyl 4-diphosphate. 2-C-Methyl-D-erythritol 2,4-cyclodiphosphate + 2 Reduced ferredoxin <=> 1-Hydroxy-2-methyl-2-butenyl 4-diphosphate + H2O + 2 Oxidized ferredoxin (R08689, EC 1.17.7.1). Catalysed by (E)-4-hydroxy-3-methylbut-2-enyl-diphosphate synthase: ispG (GBG65_14690). Alternatively: 1-Hydroxy-2-methyl-2-butenyl 4-diphosphate + H2O + Oxidized flavodoxin <=> 2-C-Methyl-D-erythritol 2,4-cyclodiphosphate + Reduced flavodoxin (R10859, EC 1.17.7.3). Catalysed by (E)-4-hydroxy-3-methylbut-2-enyl-diphosphate synthase: ispG.
(7) 1-Hydroxy-2-methyl-2-butenyl 4-diphosphate <=> Isopentenyl diphosphate. 1-Hydroxy-2-methyl-2-butenyl 4-diphosphate + 2 Reduced ferredoxin + 2 H+ <=> Isopentenyl diphosphate + 2 Oxidized ferredoxin + H2O (R05884, EC 1.17.7.4). Catalysed by 4-hydroxy-3-methylbut-2-en-1-yl diphosphate reductase: GBG65_11170.
(8) Isopentenyl diphosphate <=> Dimethylallyl diphosphate (R01123, EC 5.3.3.2). Catalysed by isopentenyl-diphosphate Delta-isomerase: idi (GBG65_09155).

Shikimate pathway, phosphoenolpyruvate + erythrose-4P => chorismate (module M00022, complete in this genome)
(1) Phosphoenolpyruvate + D-Erythrose 4-phosphate <=> 2-Dehydro-3-deoxy-D-arabino-heptonate 7-phosphate. Phosphoenolpyruvate + D-Erythrose 4-phosphate + H2O <=> 2-Dehydro-3-deoxy-D-arabino-heptonate 7-phosphate + Orthophosphate (R01826, EC 2.5.1.54). Catalysed by 3-deoxy-7-phosphoheptulonate synthase: GBG65_17675.
(2) 2-Dehydro-3-deoxy-D-arabino-heptonate 7-phosphate <=> 3-Dehydroquinate. 2-Dehydro-3-deoxy-D-arabino-heptonate 7-phosphate <=> 3-Dehydroquinate + Orthophosphate (R03083, EC 4.2.3.4). Catalysed by 3-dehydroquinate synthase: GBG65_14805.
(3) 3-Dehydroquinate <=> 3-Dehydroshikimate. 3-Dehydroquinate <=> 3-Dehydroshikimate + H2O (R03084, EC 4.2.1.10). Catalysed by 3-dehydroquinate dehydratase II: aroQ (GBG65_01595).
(4) 3-Dehydroshikimate <=> Shikimate. Shikimate + NADP+ <=> 3-Dehydroshikimate + NADPH + H+ (R02413, EC 1.1.1.25). Catalysed by shikimate dehydrogenase: GBG65_06145.
(5) Shikimate <=> Shikimate 3-phosphate. ATP + Shikimate <=> ADP + Shikimate 3-phosphate (R02412, EC 2.7.1.71). Catalysed by shikimate kinase: GBG65_14800.
(6) Shikimate 3-phosphate <=> 5-O-(1-Carboxyvinyl)-3-phosphoshikimate. Phosphoenolpyruvate + Shikimate 3-phosphate <=> Orthophosphate + 5-O-(1-Carboxyvinyl)-3-phosphoshikimate (R03460, EC 2.5.1.19). Catalysed by 3-phosphoshikimate 1-carboxyvinyltransferase: aroA (GBG65_14170).
(7) 5-O-(1-Carboxyvinyl)-3-phosphoshikimate <=> Chorismate. 5-O-(1-Carboxyvinyl)-3-phosphoshikimate <=> Chorismate + Orthophosphate (R01714, EC 4.2.3.5). Catalysed by chorismate synthase: aroC (GBG65_14795).

Threonine biosynthesis, aspartate => homoserine => threonine (module M00018, complete in this genome)
(1) L-Aspartate <=> 4-Phospho-L-aspartate. ATP + L-Aspartate <=> ADP + 4-Phospho-L-aspartate (R00480, EC 2.7.2.4). Catalysed by aspartate kinase: GBG65_00950.
(2) 4-Phospho-L-aspartate <=> L-Aspartate 4-semialdehyde. L-Aspartate 4-semialdehyde + Orthophosphate + NADP+ <=> 4-Phospho-L-aspartate + NADPH + H+ (R02291, EC 1.2.1.11). Catalysed by aspartate-semialdehyde dehydrogenase: GBG65_00945.
(3) L-Aspartate 4-semialdehyde <=> L-Homoserine. L-Homoserine + NAD+ <=> L-Aspartate 4-semialdehyde + NADH + H+ (R01773, EC 1.1.1.3). Catalysed by homoserine dehydrogenase: GBG65_14485. Alternatively: L-Homoserine + NADP+ <=> L-Aspartate 4-semialdehyde + NADPH + H+ (R01775, EC 1.1.1.3). Catalysed by homoserine dehydrogenase: GBG65_14485.
(4) L-Homoserine <=> O-Phospho-L-homoserine. ATP + L-Homoserine <=> ADP + O-Phospho-L-homoserine (R01771, EC 2.7.1.39). Catalysed by homoserine kinase: GBG65_14495.
(5) O-Phospho-L-homoserine <=> L-Threonine. O-Phospho-L-homoserine + H2O <=> L-Threonine + Orthophosphate (R01466, EC 4.2.3.1). Catalysed by threonine synthase: GBG65_14490.

Ornithine-ammonia cycle (module M00978, complete in this genome)
(1) Ammonia <=> L-Glutamine. ATP + L-Glutamate + Ammonia <=> ADP + Orthophosphate + L-Glutamine (R00253, EC 6.3.1.2). Catalysed by glutamine synthetase: glnA (GBG65_16530), glnA (GBG65_16560).
(2) L-Glutamine <=> Carbamoyl phosphate. 2 ATP + L-Glutamine + HCO3- + H2O <=> 2 ADP + Orthophosphate + L-Glutamate + Carbamoyl phosphate (R00575, EC 6.3.5.5). Catalysed by carbamoyl-phosphate synthase large subunit: carB (GBG65_14850); carbamoyl-phosphate synthase small subunit: carA (GBG65_14845).
(3) Carbamoyl phosphate <=> L-Citrulline. Carbamoyl phosphate + L-Ornithine <=> Orthophosphate + L-Citrulline (R01398, EC 2.1.3.3). Catalysed by ornithine carbamoyltransferase: argF (GBG65_04125).
(4) L-Citrulline <=> N-(L-Arginino)succinate. ATP + L-Citrulline + L-Aspartate <=> AMP + Diphosphate + N-(L-Arginino)succinate (R01954, EC 6.3.4.5). Catalysed by argininosuccinate synthase: GBG65_04120, argG (GBG65_04400).
(5) N-(L-Arginino)succinate <=> L-Arginine. N-(L-Arginino)succinate <=> Fumarate + L-Arginine (R01086, EC 4.3.2.1). Catalysed by argininosuccinate lyase: argH (GBG65_04115).
(6) L-Arginine <=> CO2 + Ammonia. L-Arginine + 2 H2O <=> L-Ornithine + CO2 + 2 Ammonia (R13308, EC 3.5.3.27). Catalysed by arginine dihydrolase: GBG65_07550.

Leucine biosynthesis, 2-oxoisovalerate => 2-oxoisocaproate (module M00432, complete in this genome)
(1) 3-Methyl-2-oxobutanoic acid + Acetyl-CoA <=> alpha-Isopropylmalate. alpha-Isopropylmalate + CoA <=> Acetyl-CoA + 3-Methyl-2-oxobutanoic acid + H2O (R01213, EC 2.3.3.13). Catalysed by 2-isopropylmalate synthase: leuA (GBG65_17310).
(2) alpha-Isopropylmalate <=> (2R,3S)-3-Isopropylmalate. alpha-Isopropylmalate <=> 2-Isopropylmaleate + H2O (R03968, EC 4.2.1.33). Catalysed by 3-isopropylmalate/(R)-2-methylmalate dehydratase large subunit: leuC (GBG65_13780); 3-isopropylmalate/(R)-2-methylmalate dehydratase small subunit: leuD (GBG65_13785). Then: (2R,3S)-3-Isopropylmalate <=> 2-Isopropylmaleate + H2O (R04001, EC 4.2.1.33). Catalysed by 3-isopropylmalate/(R)-2-methylmalate dehydratase large subunit: leuC; 3-isopropylmalate/(R)-2-methylmalate dehydratase small subunit: leuD.
(3) (2R,3S)-3-Isopropylmalate => 4-Methyl-2-oxopentanoate. (2R,3S)-3-Isopropylmalate + NAD+ <=> (2S)-2-Isopropyl-3-oxosuccinate + NADH + H+ (R04426, EC 1.1.1.85). Catalysed by 3-isopropylmalate dehydrogenase: GBG65_00030. Then: 4-Methyl-2-oxopentanoate + CO2 <=> (2S)-2-Isopropyl-3-oxosuccinate (R01652). Non-enzymatic.

dTDP-L-Rha biosynthesis, Glc-1P => dTDP-L-Rha (module M00793, complete in this genome)
(1) D-Glucose 1-phosphate <=> dTDP-glucose. dTTP + D-Glucose 1-phosphate <=> Diphosphate + dTDP-glucose (R02328, EC 2.7.7.24). Catalysed by glucose-1-phosphate thymidylyltransferase: rfbA (GBG65_00400).
(2) dTDP-glucose <=> dTDP-4-oxo-6-deoxy-D-glucose. dTDP-glucose <=> dTDP-4-oxo-6-deoxy-D-glucose + H2O (R06513, EC 4.2.1.46). Catalysed by dTDP-glucose 4,6-dehydratase: rfbB (GBG65_00425).
(3) dTDP-4-oxo-6-deoxy-D-glucose <=> dTDP-4-dehydro-beta-L-rhamnose (R06514, EC 5.1.3.13). Catalysed by dTDP-4-dehydrorhamnose 3,5-epimerase: GBG65_00405.
(4) dTDP-4-dehydro-beta-L-rhamnose <=> dTDP-L-rhamnose. dTDP-L-rhamnose + NADP+ <=> dTDP-4-dehydro-beta-L-rhamnose + NADPH + H+ (R02777, EC 1.1.1.133). Catalysed by dTDP-4-dehydrorhamnose reductase: rfbD (GBG65_00430).

C10-C20 isoprenoid biosynthesis, bacteria (module M00364, complete in this genome)
(1) Dimethylallyl diphosphate + Isopentenyl diphosphate <=> Geranyl diphosphate. Dimethylallyl diphosphate + Isopentenyl diphosphate <=> Diphosphate + Geranyl diphosphate (R01658, EC 2.5.1.1). Catalysed by geranylgeranyl diphosphate synthase, type I: GBG65_17650; geranylgeranyl diphosphate synthase, type II: GBG65_09160.
(2) Geranyl diphosphate + Isopentenyl diphosphate <=> trans,trans-Farnesyl diphosphate. Geranyl diphosphate + Isopentenyl diphosphate <=> Diphosphate + trans,trans-Farnesyl diphosphate (R02003, EC 2.5.1.10). Catalysed by geranylgeranyl diphosphate synthase, type I: GBG65_17650; geranylgeranyl diphosphate synthase, type II: GBG65_09160.
(3) trans,trans-Farnesyl diphosphate + Isopentenyl diphosphate <=> Geranylgeranyl diphosphate. trans,trans-Farnesyl diphosphate + Isopentenyl diphosphate <=> Diphosphate + Geranylgeranyl diphosphate (R02061, EC 2.5.1.29). Catalysed by geranylgeranyl diphosphate synthase, type I: GBG65_17650; geranylgeranyl diphosphate synthase, type II: GBG65_09160.

Cysteine biosynthesis, serine => cysteine (module M00021, complete in this genome)
(1) L-Serine <=> O-Acetyl-L-serine. L-Serine + Acetyl-CoA <=> O-Acetyl-L-serine + CoA (R00586, EC 2.3.1.30). Catalysed by serine O-acetyltransferase: GBG65_01825, GBG65_09905.
(2) O-Acetyl-L-serine + Hydrogen sulfide <=> L-Cysteine. O-Acetyl-L-serine + Hydrogen sulfide <=> L-Cysteine + Acetate (R00897, EC 2.5.1.47). Catalysed by cysteine synthase: cysK (GBG65_01830).

Heme biosynthesis, plants and bacteria, glutamate => heme (module M00121, partly present)
(1) L-Glutamate <=> L-Glutamyl-tRNA(Glu). tRNA(Glu) + L-Glutamate + ATP <=> L-Glutamyl-tRNA(Glu) + Diphosphate + AMP (R05578, EC 6.1.1.17). Catalysed by glutamyl-tRNA synthetase: GBG65_13625.
(2) L-Glutamyl-tRNA(Glu) <=> (S)-4-Amino-5-oxopentanoate. L-Glutamyl-tRNA(Glu) + NADPH + H+ <=> (S)-4-Amino-5-oxopentanoate + tRNA(Glu) + NADP+ (R04109, EC 1.2.1.70). Catalysed by glutamyl-tRNA reductase: GBG65_07365.
(3) (S)-4-Amino-5-oxopentanoate <=> 5-Aminolevulinate. 5-Aminolevulinate <=> (S)-4-Amino-5-oxopentanoate (R02272, EC 5.4.3.8). Catalysed by glutamate-1-semialdehyde 2,1-aminomutase: hemL (GBG65_07420).
(4) 5-Aminolevulinate <=> Porphobilinogen. 2 5-Aminolevulinate <=> Porphobilinogen + 2 H2O (R00036, EC 4.2.1.24). Catalysed by porphobilinogen synthase: hemB (GBG65_07415).
(5) Porphobilinogen <=> Hydroxymethylbilane. 4 Porphobilinogen + H2O <=> Hydroxymethylbilane + 4 Ammonia (R00084, EC 2.5.1.61). Catalysed by hydroxymethylbilane synthase: hemC (GBG65_07405).
(6) Hydroxymethylbilane <=> Uroporphyrinogen III. Reaction R03165. No gene is listed for this step.
(7) Uroporphyrinogen III <=> Coproporphyrinogen III. Uroporphyrinogen III <=> Coproporphyrinogen III + 4 CO2 (R03197, EC 4.1.1.37). Catalysed by uroporphyrinogen decarboxylase: hemE (GBG65_07370).
(8) Coproporphyrinogen III <=> Protoporphyrinogen IX. Reaction R03220 or R06895. No gene is listed for this step.
(9) Protoporphyrinogen IX <=> Protoporphyrin. Protoporphyrinogen IX + 3 Oxygen <=> Protoporphyrin + 3 Hydrogen peroxide (R03222, EC 1.3.3.4). Catalysed by protoporphyrinogen/coproporphyrinogen III oxidase: GBG65_07375.
(10) Protoporphyrin <=> Heme. Protoporphyrin + Fe2+ <=> Heme + 2 H+ (R00310, EC 4.98.1.1). Catalysed by protoporphyrin/coproporphyrin ferrochelatase: GBG65_07400.

Lysine biosynthesis, DAP aminotransferase pathway, aspartate => lysine (module M00527, partly present)
(1) L-Aspartate <=> 4-Phospho-L-aspartate. Reaction R00480 (GBG65_00950), as in step 1 of module M00018.
(2) 4-Phospho-L-aspartate <=> L-Aspartate 4-semialdehyde. Reaction R02291 (GBG65_00945), as in step 2 of module M00018.
(3) L-Aspartate 4-semialdehyde <=> (2S,4S)-4-Hydroxy-2,3,4,5-tetrahydrodipicolinate. L-Aspartate 4-semialdehyde + Pyruvate <=> (2S,4S)-4-Hydroxy-2,3,4,5-tetrahydrodipicolinate + H2O (R10147, EC 4.3.3.7). Catalysed by 4-hydroxy-tetrahydrodipicolinate synthase: dapA (GBG65_12820).
(4) (2S,4S)-4-Hydroxy-2,3,4,5-tetrahydrodipicolinate <=> 2,3,4,5-Tetrahydrodipicolinate. 2,3,4,5-Tetrahydrodipicolinate + NAD+ + H2O <=> (2S,4S)-4-Hydroxy-2,3,4,5-tetrahydrodipicolinate + NADH + H+ (R04198, EC 1.17.1.8). Catalysed by 4-hydroxy-tetrahydrodipicolinate reductase: GBG65_12795. Alternatively: 2,3,4,5-Tetrahydrodipicolinate + NADP+ + H2O <=> (2S,4S)-4-Hydroxy-2,3,4,5-tetrahydrodipicolinate + NADPH + H+ (R04199, EC 1.17.1.8). Catalysed by 4-hydroxy-tetrahydrodipicolinate reductase: GBG65_12795.
(5) 2,3,4,5-Tetrahydrodipicolinate <=> LL-2,6-Diaminoheptanedioate. Reaction R07613. No gene is listed for this step.
(6) LL-2,6-Diaminoheptanedioate <=> meso-2,6-Diaminoheptanedioate (R02735, EC 5.1.1.7). Catalysed by diaminopimelate epimerase: GBG65_12875.
(7) meso-2,6-Diaminoheptanedioate <=> L-Lysine. meso-2,6-Diaminoheptanedioate <=> L-Lysine + CO2 (R00451, EC 4.1.1.20). Catalysed by diaminopimelate decarboxylase: lysA (GBG65_14480).

C5 isoprenoid biosynthesis, mevalonate pathway (module M00095, partly present)
(1) Acetyl-CoA <=> Acetoacetyl-CoA. 2 Acetyl-CoA <=> CoA + Acetoacetyl-CoA (R00238, EC 2.3.1.16). Catalysed by acetyl-CoA acyltransferase: GBG65_16400.
(2) Acetoacetyl-CoA + Acetyl-CoA <=> (S)-3-Hydroxy-3-methylglutaryl-CoA. (S)-3-Hydroxy-3-methylglutaryl-CoA + CoA <=> Acetyl-CoA + H2O + Acetoacetyl-CoA (R01978, EC 2.3.3.10). Catalysed by hydroxymethylglutaryl-CoA synthase: GBG65_03320.
(3) (S)-3-Hydroxy-3-methylglutaryl-CoA <=> (R)-Mevalonate. (R)-Mevalonate + CoA + 2 NADP+ <=> (S)-3-Hydroxy-3-methylglutaryl-CoA + 2 NADPH + 2 H+ (R02082, EC 1.1.1.34). Catalysed by hydroxymethylglutaryl-CoA reductase (NADPH): GBG65_03325.
(4) (R)-Mevalonate <=> (R)-5-Phosphomevalonate. ATP + (R)-Mevalonate <=> ADP + (R)-5-Phosphomevalonate (R02245, EC 2.7.1.36). Catalysed by mevalonate kinase: mvk (GBG65_03340).
(5) (R)-5-Phosphomevalonate <=> (R)-5-Diphosphomevalonate. ATP + (R)-5-Phosphomevalonate <=> ADP + (R)-5-Diphosphomevalonate (R03245, EC 2.7.4.2). Catalysed by phosphomevalonate kinase: GBG65_03330.
(6) (R)-5-Diphosphomevalonate <=> Isopentenyl diphosphate. ATP + (R)-5-Diphosphomevalonate <=> ADP + Orthophosphate + Isopentenyl diphosphate + CO2 (R01121, EC 4.1.1.33). Catalysed by diphosphomevalonate decarboxylase: mvaD (GBG65_03335).
(7) Isopentenyl diphosphate <=> Dimethylallyl diphosphate. Reaction R01123 (idi), as in step 8 of module M00096.

Tryptophan biosynthesis, chorismate => tryptophan (module M00023, partly present)
(1) Chorismate <=> Anthranilate. Chorismate + Ammonia <=> Anthranilate + Pyruvate + H2O (R00985, EC 4.1.3.27). Catalysed by anthranilate synthase component I: GBG65_14925. Alternatively: Chorismate + L-Glutamine <=> Anthranilate + Pyruvate + L-Glutamate (R00986, EC 4.1.3.27). Catalysed by anthranilate synthase component I: GBG65_14925.
(2) Anthranilate <=> N-(5-Phospho-D-ribosyl)anthranilate. N-(5-Phospho-D-ribosyl)anthranilate + Diphosphate <=> Anthranilate + 5-Phospho-alpha-D-ribose 1-diphosphate (R01073, EC 2.4.2.18). Catalysed by anthranilate phosphoribosyltransferase: trpD (GBG65_15535).
(3) N-(5-Phospho-D-ribosyl)anthranilate <=> 1-(2-Carboxyphenylamino)-1-deoxy-D-ribulose 5-phosphate (R03509, EC 5.3.1.24). Catalysed by phosphoribosylanthranilate isomerase: GBG65_09580; phosphoribosyl isomerase A: priA.
(4) 1-(2-Carboxyphenylamino)-1-deoxy-D-ribulose 5-phosphate <=> Indoleglycerol phosphate. 1-(2-Carboxyphenylamino)-1-deoxy-D-ribulose 5-phosphate <=> Indoleglycerol phosphate + CO2 + H2O (R03508, EC 4.1.1.48). Catalysed by indole-3-glycerol phosphate synthase: trpC (GBG65_14940).
(5) Indoleglycerol phosphate <=> L-Tryptophan. L-Serine + Indoleglycerol phosphate <=> L-Tryptophan + D-Glyceraldehyde 3-phosphate + H2O (R02722, EC 4.2.1.20). Catalysed by tryptophan synthase alpha chain: GBG65_14950; tryptophan synthase beta chain: trpB (GBG65_14945).

Menaquinone biosynthesis, chorismate (+ polyprenyl-PP) => menaquinol (module M00116, partly present)
(1) Chorismate <=> Isochorismate. Reaction R01717. No gene is listed for this step.
(2) Isochorismate <=> 2-Succinyl-5-enolpyruvyl-6-hydroxy-3-cyclohexene-1-carboxylate. Isochorismate + 2-Oxoglutarate <=> 2-Succinyl-5-enolpyruvyl-6-hydroxy-3-cyclohexene-1-carboxylate + CO2 (R08165, EC 2.2.1.9). Catalysed by 2-succinyl-5-enolpyruvyl-6-hydroxy-3-cyclohexene-1-carboxylate synthase: menD (GBG65_01280).
(3) 2-Succinyl-5-enolpyruvyl-6-hydroxy-3-cyclohexene-1-carboxylate <=> (1R,6R)-6-Hydroxy-2-succinylcyclohexa-2,4-diene-1-carboxylate. Reaction R08166. No gene is listed for this step.
(4) (1R,6R)-6-Hydroxy-2-succinylcyclohexa-2,4-diene-1-carboxylate <=> 2-Succinylbenzoate. 2-Succinylbenzoate + H2O <=> (1R,6R)-6-Hydroxy-2-succinylcyclohexa-2,4-diene-1-carboxylate (R04031, EC 4.2.1.113). Catalysed by o-succinylbenzoate synthase: GBG65_01315.
(5) 2-Succinylbenzoate <=> 2-Succinylbenzoyl-CoA. ATP + 2-Succinylbenzoate + CoA <=> AMP + Diphosphate + 2-Succinylbenzoyl-CoA (R04030, EC 6.2.1.26). Catalysed by o-succinylbenzoate---CoA ligase: GBG65_01300.
(6) 2-Succinylbenzoyl-CoA <=> 1,4-Dihydroxy-2-naphthoyl-CoA. 2-Succinylbenzoyl-CoA <=> 1,4-Dihydroxy-2-naphthoyl-CoA + H2O (R07263, EC 4.1.3.36). Catalysed by naphthoate synthase: GBG65_01305.
(7) 1,4-Dihydroxy-2-naphthoyl-CoA <=> 1,4-Dihydroxy-2-naphthoate. Reaction R07262. No gene is listed for this step.
(8) 1,4-Dihydroxy-2-naphthoate + all-trans-Polyprenyl diphosphate <=> Demethylmenaquinol. all-trans-Polyprenyl diphosphate + 1,4-Dihydroxy-2-naphthoate <=> Demethylmenaquinol + Diphosphate + CO2 (R10757, EC 2.5.1.74). Catalysed by 1,4-dihydroxy-2-naphthoate polyprenyltransferase: GBG65_01295.
(9) Demethylmenaquinol <=> Menaquinol. Demethylmenaquinol + S-Adenosyl-L-methionine <=> Menaquinol + S-Adenosyl-L-homocysteine (R09736, EC 2.1.1.163). Catalysed by demethylmenaquinone methyltransferase / 2-methoxy-6-polyprenyl-1,4-benzoquinol methylase: GBG65_01270.

Trehalose biosynthesis, D-glucose-1P => trehalose (module M00565, partly present)
(1) D-Glucose 1-phosphate <=> ADP-glucose. ATP + D-Glucose 1-phosphate <=> Diphosphate + ADP-glucose (R00948, EC 2.7.7.27). Catalysed by glucose-1-phosphate adenylyltransferase: GBG65_15235.
(2) ADP-glucose <=> Amylose. Reaction R02421. No gene is listed for this step.
(3) Amylose <=> Starch (R02110, EC 2.4.1.18). Catalysed by 1,4-alpha-glucan branching enzyme: glgB (GBG65_14065).
(4) Starch <=> Maltodextrin. Starch + n H2O <=> (n+1) Maltodextrin (R11261, EC 3.2.1.68). Catalysed by isoamylase: glgX (GBG65_07160), glgX (GBG65_12050).
(5) Maltodextrin <=> 1-alpha-D-[(1->4)-alpha-D-Glucosyl](n-1)-alpha-D-glucopyranoside (R01824, EC 5.4.99.15). Catalysed by (1->4)-alpha-D-glucan 1-alpha-D-glucosylmutase: treY (GBG65_12045).
(6) 1-alpha-D-[(1->4)-alpha-D-Glucosyl](n-1)-alpha-D-glucopyranoside <=> alpha,alpha-Trehalose. 1-alpha-D-[(1->4)-alpha-D-Glucosyl](n-1)-alpha-D-glucopyranoside + H2O <=> alpha,alpha-Trehalose + Maltodextrin (R11256, EC 3.2.1.141). Catalysed by maltooligosyltrehalose trehalohydrolase: treZ (GBG65_12040).

Phenylalanine biosynthesis, chorismate => phenylpyruvate => phenylalanine (module M00024, partly present)
(1) Chorismate <=> Prephenate (R01715, EC 5.4.99.5). Catalysed by chorismate mutase: GBG65_10040; chorismate mutase: aroQ (GBG65_02690).
(2) Prephenate <=> Phenylpyruvate. Prephenate <=> Phenylpyruvate + H2O + CO2 (R01373, EC 4.2.1.51). Catalysed by prephenate dehydratase: pheA (GBG65_02950).
(3) Phenylpyruvate <=> L-Phenylalanine. L-Phenylalanine + 2-Oxoglutarate <=> Phenylpyruvate + L-Glutamate (R00694, EC 2.6.1.1, 2.6.1.9). Catalysed by aspartate aminotransferase: GBG65_01190; histidinol-phosphate aminotransferase: GBG65_08900, GBG65_12900.

Further reactions
  OPC8-CoA <=> trans-2-Enoyl-OPC8-CoA. OPC8-CoA + FAD <=> trans-2-Enoyl-OPC8-CoA + FADH2 (R07888, EC 1.3.3.6). Catalysed by acyl-CoA oxidase: GBG65_16040.
  3-Oxo-OPC8-CoA <=> OPC6-CoA. OPC6-CoA + Acetyl-CoA <=> CoA + 3-Oxo-OPC8-CoA (R07891, EC 2.3.1.16). Catalysed by acetyl-CoA acyltransferase: GBG65_16400.
  OPC6-CoA <=> trans-2-Enoyl-OPC6-CoA. OPC6-CoA + FAD <=> trans-2-Enoyl-OPC6-CoA + FADH2 (R07892, EC 1.3.3.6). Catalysed by acyl-CoA oxidase: GBG65_16040.
  3-Oxo-OPC6-CoA <=> OPC4-CoA. OPC4-CoA + Acetyl-CoA <=> CoA + 3-Oxo-OPC6-CoA (R07895, EC 2.3.1.16). Catalysed by acetyl-CoA acyltransferase: GBG65_16400.
  OPC4-CoA <=> trans-2-Enoyl-OPC4-CoA. OPC4-CoA + FAD <=> trans-2-Enoyl-OPC4-CoA + FADH2 (R07896, EC 1.3.3.6). Catalysed by acyl-CoA oxidase: GBG65_16040.
  3-Oxo-OPC4-CoA <=> (+)-7-Isojasmonic acid CoA. (+)-7-Isojasmonic acid CoA + Acetyl-CoA <=> CoA + 3-Oxo-OPC4-CoA (R07899, EC 2.3.1.16). Catalysed by acetyl-CoA acyltransferase: GBG65_16400.
  Geranylgeranyl diphosphate <=> Prephytoene diphosphate. 2 Geranylgeranyl diphosphate <=> Diphosphate + Prephytoene diphosphate (R02065, EC 2.5.1.32). Catalysed by 15-cis-phytoene synthase: GBG65_09165.
  Prephytoene diphosphate <=> 15-cis-Phytoene. Prephytoene diphosphate <=> Diphosphate + 15-cis-Phytoene (R04218, EC 2.5.1.32). Catalysed by 15-cis-phytoene synthase: GBG65_09165.
  (1R,10aS)-1,4,10,10a-Tetrahydrophenazine-1-carboxylate <=> (10aS)-10,10a-Dihydrophenazine-1-carboxylate. (1R,10aS)-1,4,10,10a-Tetrahydrophenazine-1-carboxylate + Oxygen <=> (10aS)-10,10a-Dihydrophenazine-1-carboxylate + Hydrogen peroxide (R11491, EC 1.10.3.16). Catalysed by dihydrophenazinedicarboxylate synthase: pdxH (GBG65_05105).
  2-Phosphoglycolate <=> Glycolate. 2-Phosphoglycolate + H2O <=> Glycolate + Orthophosphate (R01334, EC 3.1.3.18). Catalysed by phosphoglycolate phosphatase: GBG65_07225.
  Glycolate + Oxygen <=> Glyoxylate + Hydrogen peroxide (R00475, EC 1.1.3.15). Catalysed by glycolate dehydrogenase FAD-linked subunit: GBG65_10650.
  Hydrogen peroxide <=> Oxygen. 2 Hydrogen peroxide <=> Oxygen + 2 H2O (R00009, EC 1.11.1.6). Catalysed by catalase: GBG65_10110, GBG65_15930.
  Glyoxylate + L-Glutamate <=> 2-Oxoglutarate + Glycine. Glycine + 2-Oxoglutarate <=> Glyoxylate + L-Glutamate (R00372, EC 2.6.1.-). Catalysed by 2-aminoadipate transaminase: GBG65_06725.
  Glycine <=> L-Serine. 5,10-Methylenetetrahydrofolate + Glycine + H2O <=> Tetrahydrofolate + L-Serine (R00945, EC 2.1.2.1). Catalysed by glycine hydroxymethyltransferase: GBG65_04790.
  Glycine <=> Ammonia. Glycine + Tetrahydrofolate + NAD+ <=> 5,10-Methylenetetrahydrofolate + Ammonia + CO2 + NADH + H+ (R01221, EC 1.4.1.27). Catalysed by glycine cleavage system P protein (glycine dehydrogenase): gcvP (GBG65_11430); dihydrolipoyl dehydrogenase: lpdA (GBG65_16505); glycine cleavage system T protein (aminomethyltransferase): gcvT (GBG65_11420); glycine cleavage system H protein: gcvH (GBG65_11425).
  GTP <=> 2,5-Diamino-6-(5-phospho-D-ribosylamino)pyrimidin-4(3H)-one. GTP + 4 H2O <=> Formate + 2,5-Diamino-6-(5-phospho-D-ribosylamino)pyrimidin-4(3H)-one + 2 Orthophosphate (R00425, EC 3.5.4.25). Catalysed by GTP cyclohydrolase II: ribA (GBG65_00765).
  2,5-Diamino-6-(5-phospho-D-ribosylamino)pyrimidin-4(3H)-one <=> 5-Amino-6-(5'-phosphoribosylamino)uracil. 2,5-Diamino-6-(5-phospho-D-ribosylamino)pyrimidin-4(3H)-one + H2O <=> 5-Amino-6-(5'-phosphoribosylamino)uracil + Ammonia (R03459, EC 3.5.4.26). Catalysed by diaminohydroxyphosphoribosylaminopyrimidine deaminase / 5-amino-6-(5-phosphoribosylamino)uracil reductase: ribD (GBG65_00760).
  5-Amino-6-(5'-phosphoribosylamino)uracil <=> 5-Amino-6-(5'-phospho-D-ribitylamino)uracil. 5-Amino-6-(5'-phospho-D-ribitylamino)uracil + NADP+ <=> 5-Amino-6-(5'-phosphoribosylamino)uracil + NADPH + H+ (R03458, EC 1.1.1.193). Catalysed by diaminohydroxyphosphoribosylaminopyrimidine deaminase / 5-amino-6-(5-phosphoribosylamino)uracil reductase: ribD.
  5-Amino-6-(1-D-ribitylamino)uracil + L-3,4-Dihydroxybutan-2-one 4-phosphate <=> 6,7-Dimethyl-8-(D-ribityl)lumazine. 5-Amino-6-(1-D-ribitylamino)uracil + L-3,4-Dihydroxybutan-2-one 4-phosphate <=> 6,7-Dimethyl-8-(D-ribityl)lumazine + 2 H2O + Orthophosphate (R04457, EC 2.5.1.78). Catalysed by 6,7-dimethyl-8-ribityllumazine synthase: GBG65_01485.
  6,7-Dimethyl-8-(D-ribityl)lumazine <=> Riboflavin. 2 6,7-Dimethyl-8-(D-ribityl)lumazine <=> Riboflavin + 5-Amino-6-(1-D-ribitylamino)uracil (R00066, EC 2.5.1.9). Catalysed by riboflavin synthase: GBG65_01495.
  Riboflavin <=> FMN. ATP + Riboflavin <=> ADP + FMN (R00549, EC 2.7.1.26). Catalysed by riboflavin kinase / FMN adenylyltransferase: GBG65_14745.
  FMN <=> FAD. ATP + FMN <=> Diphosphate + FAD (R00161, EC 2.7.7.2). Catalysed by riboflavin kinase / FMN adenylyltransferase: GBG65_14745.
  2-Methoxy-6-all-trans-polyprenyl-1,4-benzoquinol <=> 5-Methoxy-2-methyl-3-(all-trans-polyprenyl)benzene-1,4-diol. S-Adenosyl-L-methionine + 2-Methoxy-6-all-trans-polyprenyl-1,4-benzoquinol <=> S-Adenosyl-L-homocysteine + 5-Methoxy-2-methyl-3-(all-trans-polyprenyl)benzene-1,4-diol (R09737, EC 2.1.1.201). Catalysed by demethylmenaquinone methyltransferase / 2-methoxy-6-polyprenyl-1,4-benzoquinol methylase: GBG65_01270.
  D-Fructose 6-phosphate <=> D-Mannose 6-phosphate. D-Mannose 6-phosphate <=> D-Fructose 6-phosphate (R00772, EC 5.3.1.8). Catalysed by mannose-6-phosphate isomerase: manA (GBG65_00300).
  D-Mannose 6-phosphate <=> D-Mannose 1-phosphate (R01818, EC 5.4.2.8). Catalysed by phosphomannomutase: GBG65_00595.
  D-Mannose 1-phosphate <=> GDP-mannose. GTP + D-Mannose 1-phosphate <=> Diphosphate + GDP-mannose (R00885, EC 2.7.7.13). Catalysed by mannose-1-phosphate guanylyltransferase: GBG65_00660.
  Anthraniloyl-CoA <=> 2-Methylquinolin-4-ol. Anthraniloyl-CoA + 2 Malonyl-CoA <=> 2-Methylquinolin-4-ol + 3 CO2 + 3 CoA (R12049, EC 2.3.1.-). Catalysed by acyl carrier protein: GBG65_20710.
  Indoleglycerol phosphate <=> Indole. Indoleglycerol phosphate <=> Indole + D-Glyceraldehyde 3-phosphate (R02340, EC 4.2.1.20). Catalysed by tryptophan synthase alpha chain: GBG65_14950; tryptophan synthase beta chain: trpB.
  L-Methionine <=> S-Adenosyl-L-methionine. Orthophosphate + Diphosphate + S-Adenosyl-L-methionine <=> ATP + L-Methionine + H2O (R00177, EC 2.5.1.6). Catalysed by S-adenosylmethionine synthetase: GBG65_14870, GBG65_18540.
  Acetyl-CoA + Oxaloacetate <=> Citrate. Citrate + CoA <=> Acetyl-CoA + H2O + Oxaloacetate (R00351, EC 2.3.3.1). Catalysed by citrate synthase: GBG65_11535.
  Citrate <=> cis-Aconitate. Citrate <=> cis-Aconitate + H2O (R01325, EC 4.2.1.3). Catalysed by aconitate hydratase A / 2-methylisocitrate dehydratase: acnA (GBG65_16415).
  cis-Aconitate <=> Isocitrate. Isocitrate <=> cis-Aconitate + H2O (R01900, EC 4.2.1.3). Catalysed by aconitate hydratase A / 2-methylisocitrate dehydratase: acnA.
  L-Arogenate <=> L-Phenylalanine. L-Arogenate <=> L-Phenylalanine + H2O + CO2 (R00691, EC 4.2.1.51). Catalysed by prephenate dehydratase: pheA.
  L-Lysine <=> Cadaverine. L-Lysine <=> Cadaverine + CO2 (R00462, EC 4.1.1.18). Catalysed by lysine decarboxylase: GBG65_05120.
  Cadaverine => N-Hydroxycadaverine. Cadaverine + FADH2 + Oxygen <=> N-Hydroxycadaverine + FAD + H2O (R13598, EC 1.14.13.-). Catalysed by putrescine/cadaverine/1,3-diaminopropane N-hydroxylase: GBG65_05115.
  trans,trans-Farnesyl diphosphate <=> di-trans,poly-cis-Undecaprenyl diphosphate. trans,trans-Farnesyl diphosphate + 8 Isopentenyl diphosphate <=> di-trans,poly-cis-Undecaprenyl diphosphate + 8 Diphosphate (R06447, EC 2.5.1.31). Catalysed by undecaprenyl diphosphate synthase: GBG65_17300.
  Acyl-carrier protein + Malonyl-CoA <=> Malonyl-[acyl-carrier protein]. Malonyl-CoA + Acyl-carrier protein <=> CoA + Malonyl-[acyl-carrier protein] (R01626, EC 2.3.1.39). Catalysed by [acyl-carrier-protein] S-malonyltransferase: GBG65_17150.
  Acetyl-CoA <=> Malonyl-CoA. ATP + Acetyl-CoA + HCO3- <=> ADP + Orthophosphate + Malonyl-CoA (R00742, EC 6.4.1.2). Catalysed by acetyl-CoA/propionyl-CoA/long-chain acyl-CoA carboxylase, biotin carboxylase, biotin carboxyl carrier protein: GBG65_00585.
  Acetate <=> Acetyl-CoA. ATP + Acetate + CoA <=> AMP + Diphosphate + Acetyl-CoA (R00235, EC 6.2.1.1). Catalysed by acetyl-CoA synthetase: acs (GBG65_00870), GBG65_13445.
  Propanoyl-CoA + Acetyl-CoA <=> 2-Methylacetoacetyl-CoA. Propanoyl-CoA + Acetyl-CoA <=> CoA + 2-Methylacetoacetyl-CoA (R00927, EC 2.3.1.16). Catalysed by acetyl-CoA acyltransferase: GBG65_16400.
  cis-beta-D-Glucosyl-2-hydroxycinnamate <=> cis-2-Hydroxycinnamate. cis-beta-D-Glucosyl-2-hydroxycinnamate + H2O <=> cis-2-Hydroxycinnamate + D-Glucose (R04998, EC 3.2.1.21). Catalysed by beta-glucosidase: GBG65_03975; beta-glucosidase: GBG65_09295.
  Acetaldehyde <=> Acetate. Acetaldehyde + NADP+ + H2O <=> Acetate + NADPH + H+ (R00711, EC 1.2.1.-). Catalysed by aldehyde dehydrogenase: GBG65_14985.
  Malonyl-CoA <=> Dodecanoyl-[acyl-carrier protein]. Malonyl-CoA + Acetyl-CoA <=> Dodecanoyl-[acyl-carrier protein] (R11671). Catalysed by 3-oxoacyl-[acyl-carrier protein] reductase: GBG65_04975, GBG65_10145; [acyl-carrier-protein] S-malonyltransferase: GBG65_17150.
  L-Aspartate <=> Oxaloacetate. L-Aspartate + 2-Oxoglutarate <=> Oxaloacetate + L-Glutamate (R00355, EC 2.6.1.1). Catalysed by aspartate aminotransferase: GBG65_01190.
  Phosphoenolpyruvate + Glycerone <=> Pyruvate + Glycerone phosphate (R01012, EC 2.7.1.121). Catalysed by phosphoenolpyruvate---glycerone phosphotransferase subunit DhaK: dhaK (GBG65_15520).
  Pyruvate <=> Phosphoenolpyruvate. ATP + Pyruvate <=> ADP + Phosphoenolpyruvate (R00200, EC 2.7.1.40). Catalysed by pyruvate kinase: pyk (GBG65_14970).
  Pyruvate <=> Acetyl-CoA. Pyruvate + CoA + NAD+ <=> Acetyl-CoA + CO2 + NADH + H+ (R00209, EC 1.2.1.104). Catalysed by pyruvate dehydrogenase E1 component: aceE (GBG65_17140); dihydrolipoyl dehydrogenase: lpdA; pyruvate dehydrogenase E2 component (dihydrolipoyllysine-residue acetyltransferase): sucB (GBG65_16510).
  Oxaloacetate <=> Phosphoenolpyruvate. GTP + Oxaloacetate <=> GDP + Phosphoenolpyruvate + CO2 (R00431, EC 4.1.1.32). Catalysed by phosphoenolpyruvate carboxykinase (GTP): GBG65_18580.
  Oxaloacetate <=> Phosphoenolpyruvate. ITP + Oxaloacetate <=> IDP + Phosphoenolpyruvate + CO2 (R00726, EC 4.1.1.32). Catalysed by phosphoenolpyruvate carboxykinase (GTP): GBG65_18580.
  Dopamine <=> 3,4-Dihydroxyphenylacetaldehyde. Dopamine + H2O + Oxygen <=> 3,4-Dihydroxyphenylacetaldehyde + Ammonia + Hydrogen peroxide (R04300, EC 1.4.3.21). Catalysed by primary-amine oxidase: GBG65_07125.
